Latilactobacillus_curvatus_ELA204033_testmultiplegenomes (TheMEMOLab/SalmonMicrobialGenomeAtlas_SMGA): Starch and sucrose metabolism
Organism: Latilactobacillus curvatus
5 reactions and 8 genes.
The model file names no subsystems; reactions are grouped by the subsystem or pathway that their identifiers have in BiGG, VMH, KEGG or MetaCyc, so a group may be only a fragment of its pathway.

1. cellobiose glucohydrolase, EC 3.2.1.21, 3.2.1.74
   H2O + Cellobiose -> 2 D-Glucose  (cytosol)
   Genes: Latilactobacillus_curvatus_ELA204033__testmultiplegenomes.RAST.CDS.575 or Latilactobacillus_curvatus_ELA204033__testmultiplegenomes.RAST.CDS.339 or Latilactobacillus_curvatus_ELA204033__testmultiplegenomes.RAST.CDS.338

2. alpha alpha Trehalose 6 phosphate phosphoglucohydrolase, EC 3.2.1.122, 3.2.1.93
   H2O + Alpha,alpha'-Trehalose 6-phosphate <-> D-Glucose + D-Glucose 6-phosphate  (cytosol)
   Genes: Latilactobacillus_curvatus_ELA204033__testmultiplegenomes.RAST.CDS.1374 or Latilactobacillus_curvatus_ELA204033__testmultiplegenomes.RAST.CDS.1373

3. Maltose phosphate 1 beta D glucosyltransferase, EC 2.4.1.8
   Phosphate + Maltose <-> D-Glucose + Beta D Glucose 1 phosphate  (cytosol)
   Genes: Latilactobacillus_curvatus_ELA204033__testmultiplegenomes.RAST.CDS.1628

4. alpha alpha Trehalose orthophosphate beta D glucosyltransferase, EC 2.4.1.64
   Phosphate + Trehalose <-> D-Glucose + Beta D Glucose 1 phosphate  (cytosol)
   Genes: Latilactobacillus_curvatus_ELA204033__testmultiplegenomes.RAST.CDS.1628

5. beta D Glucose 1 phosphate 1 6 phosphomutase, EC 5.4.2.6
   Beta D Glucose 1 phosphate <-> Beta D glucose 6 phosphate  (cytosol)
   Genes: Latilactobacillus_curvatus_ELA204033__testmultiplegenomes.RAST.CDS.1627 or Latilactobacillus_curvatus_ELA204033__testmultiplegenomes.RAST.CDS.1812